model1 (xw685813-arch/ecixeh674): Pyrimidine metabolism
Organism: an organism or community that the file does not name
51 reactions and 32 genes.
The model file names no subsystems; reactions are grouped by the subsystem or pathway that their identifiers have in BiGG, VMH, KEGG or MetaCyc, so a group may be only a fragment of its pathway.

reaction | equation | compartment | EC | gene rule | PMID
ATP:CMP phosphotransferase | ATP + CMP + H+ ⇌ ADP + CDP | cytosol | 2.7.4.14, 2.7.4.25 | yuan-3zusi.CDS.1170 and yuan-3zusi.CDS.135 and yuan-3zusi.CDS.1144 | -
ATP:CDP phosphotransferase | ATP + CDP ⇌ ADP + CTP | cytosol | 2.7.4.6 | yuan-3zusi.CDS.1162 | -
2'-Deoxyuridine 5'-triphosphate:oxydized-thioredoxin 2'-oxidoreductase | CTP + trdrd → H2O + dCTP + trdox | cytosol | 1.17.4.2 | yuan-3zusi.CDS.3324 | -
ATP:dCDP phosphotransferase | ATP + dCDP ⇌ ADP + dCTP | cytosol | 2.7.4.6 | yuan-3zusi.CDS.1162 | -
dCTP:cytidine 5'-phosphotransferase | dCTP + Cytidine ⇌ CMP + H+ + dCDP | cytosol | 2.7.1.48 | yuan-3zusi.CDS.2556 | -
ATP:dCMP phosphotransferase | ATP + H+ + dCMP ⇌ ADP + dCDP | cytosol | 2.7.4.14, 2.7.4.25 | yuan-3zusi.CDS.1170 and yuan-3zusi.CDS.135 and yuan-3zusi.CDS.1144 | -
dCTP:uridine 5'-phosphotransferase | Uridine + dCTP ⇌ H+ + UMP + dCDP | cytosol | 2.7.1.48 | yuan-3zusi.CDS.2556 | -
dATP:uridine 5'-phosphotransferase | dATP + Uridine ⇌ H+ + UMP + dADP | cytosol | 2.7.1.48 | yuan-3zusi.CDS.2556 | -
Uridine 5'-monophosphate phosphohydrolase | H2O + UMP → Phosphate + Uridine | cytosol | 3.1.3.5 | (yuan-3zusi.CDS.1713 and yuan-3zusi.CDS.176) or yuan-3zusi.CDS.3119 | -
dTTP:uridine 5'-phosphotransferase | Uridine + TTP → H+ + UMP + dTDP | cytosol | 2.7.1.48 | yuan-3zusi.CDS.2556 | -
dGTP:uridine 5'-phosphotransferase | dGTP + Uridine ⇌ H+ + UMP + dGDP | cytosol | 2.7.1.48 | yuan-3zusi.CDS.2556 | -
ATP:UMP phosphotransferase | ATP + H+ + UMP ⇌ ADP + UDP | cytosol | 2.7.4.22, 2.7.4.4, 2.7.4.14 | yuan-3zusi.CDS.972 | -
dUTP:uridine 5'-phosphotransferase | Uridine + dUTP ⇌ H+ + UMP + dUDP | cytosol | 2.7.1.48 | yuan-3zusi.CDS.2556 | -
dUTP:cytidine 5'-phosphotransferase | dUTP + Cytidine ⇌ CMP + H+ + dUDP | cytosol | 2.7.1.48 | yuan-3zusi.CDS.2556 | -
ATP:dUDP phosphotransferase | ATP + dUDP ⇌ ADP + dUTP | cytosol | 2.7.4.6 | yuan-3zusi.CDS.1162 | -
dUTP nucleotidohydrolase | H2O + dUTP → PPi + 2 H+ + dUMP | cytosol | 3.6.1.19, 3.6.1.23 | yuan-3zusi.CDS.2605 | -
2'-Deoxyuridine 5'-monophosphate phosphohydrolase | H2O + dUMP → Phosphate + Deoxyuridine | cytosol | 3.1.3.5 | (yuan-3zusi.CDS.1713 and yuan-3zusi.CDS.176) or yuan-3zusi.CDS.3119 | -
deoxyuridine:orthophosphate 2-deoxy-D-ribosyltransferase | Phosphate + Deoxyuridine ⇌ Uracil + deoxyribose-1-phosphate | cytosol | 2.4.2.3, 2.4.2.1, 2.4.2.23, 2.4.2.4 | yuan-3zusi.CDS.2552 | -
5,6-Dihydrouracil:NAD+ oxidoreductase | NAD + Hydrouracil ⇌ NADH + H+ + Uracil | cytosol | 1.3.1.1 | yuan-3zusi.CDS.1502 or yuan-3zusi.CDS.1501 | -
UMP:diphosphate phospho-alpha-D-ribosyltransferase | Uracil + PRPP → PPi + H+ + UMP | cytosol | 2.4.2.9 | yuan-3zusi.CDS.2956 and yuan-3zusi.CDS.864 | -
Uridine:phosphate alpha-D-ribosyltransferase | Phosphate + Uridine ⇌ Uracil + Ribose 1-phosphate | cytosol | 2.4.2.2, 2.4.2.3 | yuan-3zusi.CDS.475 | -
dGTP:cytidine 5'-phosphotransferase | dGTP + Cytidine ⇌ CMP + H+ + dGDP | cytosol | 2.7.1.48 | yuan-3zusi.CDS.2556 | -
ATP:dTDP phosphotransferase | ATP + dTDP ⇌ ADP + TTP | cytosol | 2.7.4.6 | yuan-3zusi.CDS.1162 | -
dTTP:cytidine 5'-phosphotransferase | TTP + Cytidine → CMP + H+ + dTDP | cytosol | 2.7.1.48 | yuan-3zusi.CDS.2556 | -
UTP:uridine 5'-phosphotransferase | UTP + Uridine → UDP + H+ + UMP | cytosol | 2.7.1.48 | yuan-3zusi.CDS.2556 | -
dATP:cytidine 5'-phosphotransferase | dATP + Cytidine ⇌ CMP + H+ + dADP | cytosol | 2.7.1.48 | yuan-3zusi.CDS.2556 | -
dCTP aminohydrolase | H2O + H+ + dCTP → NH3 + dUTP | cytosol | 3.5.4.13 | yuan-3zusi.CDS.3001 | -
NADPH:oxidized-thioredoxin oxidoreductase | NADPH + H+ + trdox ⇌ NADP + trdrd | cytosol | 1.8.1.9, 1.6.4.5 | yuan-3zusi.CDS.2542 | -
2'-Deoxyuridine 5'-triphosphate:oxydized-thioredoxin 2'-oxidoreductase | UTP + trdrd → H2O + dUTP + trdox | cytosol | 1.17.4.2 | yuan-3zusi.CDS.3324 | -
CTP aminohydrolase | H2O + CTP + H+ → NH3 + UTP | cytosol | 3.5.4.13 | yuan-3zusi.CDS.3001 | -
Uridine triphosphate pyrophosphohydrolase | H2O + UTP → PPi + 2 H+ + UMP | cytosol | 3.6.1.8, 3.6.1.19 | yuan-3zusi.CDS.2551 | -
UTP:L-glutamine amido-ligase (ADP-forming) | H2O + ATP + L-Glutamine + UTP → ADP + Phosphate + L-Glutamate + CTP + 2 H+ | cytosol | 6.3.4.2 | yuan-3zusi.CDS.945 | -
CTP diphosphohydrolase (diphosphate-forming) | H2O + CTP → PPi + CMP + 2 H+ | cytosol | 3.6.1.-, 3.6.1.65, 3.6.1.8 | yuan-3zusi.CDS.2551 | -
UTP:ammonia ligase(ADP-forming) | ATP + NH3 + UTP → ADP + Phosphate + CTP + 2 H+ | cytosol | 6.3.4.2 | yuan-3zusi.CDS.945 | -
ATP:UDP phosphotransferase | ATP + UDP ⇌ ADP + UTP | cytosol | 2.7.4.6 | yuan-3zusi.CDS.1162 | -
ATP:2'-deoxy-5-hydroxymethylcytidine-5'-diphosphate phosphotransferase | ATP + 2'-Deoxy-5-hydroxymethylcytidine-5'-diphosphate → ADP + 2'-Deoxy-5-hydroxymethylcytidine-5'-triphosphate | cytosol | 2.7.4.6 | yuan-3zusi.CDS.1162 | -
2'-Deoxycytidine 5'-monophosphate phosphohydrolase | H2O + dCMP → Phosphate + Deoxycytidine | cytosol | 3.1.3.-, 3.1.3.5 | (yuan-3zusi.CDS.1713 and yuan-3zusi.CDS.176) or yuan-3zusi.CDS.3119 | -
Deoxycytidine aminohydrolase | H2O + H+ + Deoxycytidine → NH3 + Deoxyuridine | cytosol | 3.5.4.14, 3.5.4.5 | yuan-3zusi.CDS.954 | -
(S)-Dihydroorotate amidohydrolase | H2O + S-Dihydroorotate ⇌ H+ + N-Carbamoyl-L-aspartate | cytosol | 3.5.2.3 | yuan-3zusi.CDS.2955 | -
Cytidine-5'-monophosphate phosphohydrolase | H2O + CMP → Phosphate + Cytidine | cytosol | 3.1.3.5, 3.1.3.91 | (yuan-3zusi.CDS.1713 and yuan-3zusi.CDS.176) or yuan-3zusi.CDS.3119 | -
Cytidine aminohydrolase | H2O + H+ + Cytidine → NH3 + Uridine | cytosol | 3.5.4.5 | yuan-3zusi.CDS.954 | -
Thymidylate 5'-phosphohydrolase | H2O + dTMP → Phosphate + Thymidine | cytosol | 3.1.3.35, 3.1.3.5 | (yuan-3zusi.CDS.1713 and yuan-3zusi.CDS.176) or yuan-3zusi.CDS.3119 | -
hydrogen-carbonate:L-glutamine amido-ligase (ADP-forming, carbamate-phosphorylating) | H2O + 2 ATP + L-Glutamine + H2CO3 → 2 ADP + Phosphate + L-Glutamate + 2 H+ + Carbamoylphosphate | cytosol | 6.3.5.5 | yuan-3zusi.CDS.2952 and yuan-3zusi.CDS.2953 | -
Carbamoyl-phosphate:L-aspartate carbamoyltransferase | L-Aspartate + Carbamoylphosphate → Phosphate + H+ + N-Carbamoyl-L-aspartate | cytosol | 2.1.3.2 | yuan-3zusi.CDS.1082 | -
(S)-dihydroorotate:NAD+ oxidoreductase | NAD + S-Dihydroorotate ⇌ NADH + H+ + Orotate | cytosol | 1.3.3.2, 1.3.1.14 | yuan-3zusi.CDS.2951 or yuan-3zusi.CDS.2950 | -
Orotidine-5'-phosphate:diphosphate phospho-alpha-D-ribosyl-transferase | PRPP + Orotate → PPi + H+ + Orotidylic acid | cytosol | 2.4.2.10 | yuan-3zusi.CDS.3323 | -
orotidine-5'-phosphate carboxy-lyase (UMP-forming) | H+ + Orotidylic acid → CO2 + UMP | cytosol | 4.1.1.23 | yuan-3zusi.CDS.2954 | -
5,6-Dihydrouracil amidohydrolase | H2O + Hydrouracil → H+ + 3-Ureidopropanoate | cytosol | 3.5.2.2 | yuan-3zusi.CDS.1503 | -
N-Carbamoyl-beta-alanine amidohydrolase | H2O + 2 H+ + 3-Ureidopropanoate → CO2 + NH3 + beta-Alanine | cytosol | 3.5.1.6 | yuan-3zusi.CDS.1499 | -
5,6-Dihydrothymine amidohydrolase | H2O + Dihydrothymine → H+ + 3-Ureidoisobutyrate | cytosol | 3.5.2.2 | yuan-3zusi.CDS.1503 | -
3-Ureidoisobutyrate amidohydrolase | H2O + 2 H+ + 3-Ureidoisobutyrate → CO2 + NH3 + 3-Aminoisobutanoate | cytosol | 3.5.1.6 | yuan-3zusi.CDS.1499 | -